Carotenoid biosynthesis in Chryseobacterium indologenes
Subsystem of 253.52 (emmamglass/ProbioticsAndWomensHealth), a genome-scale metabolic model of Chryseobacterium indologenes. It holds 5 reactions and 3 genes.
The model file names no subsystems; reactions are grouped by the subsystem or pathway that their identifiers have in BiGG, VMH, KEGG or MetaCyc, so a group may be only a fragment of its pathway.
Identifiers like sesp:BN6_45900 are KEGG genes, often of other species, which seem to stand in for this genome's matching genes.

1. Zeaxanthin Glucosyltransferase (rxn37127_c), EC 2.4.1.276
   2 UDP-glucose + Zeaxanthin ⇌ Zeaxanthin diglucoside + 2 UDP  (cytosol)
   Genes: sesp:BN6_45900

2. Prephytoene-Diphosphate Synthase (rxn27520_c), EC 2.5.1.32, 2.5.1.99
   2 Geranylgeranyl diphosphate → PPi + H+ + Prephytoene diphosphate  (cytosol)
   Genes: cio:CEQ15_10465

3. Prephytoene-Diphosphate Synthase (rxn28890_c), EC 2.5.1.32
   Prephytoene diphosphate ⇌ 15-cis-Phytoene + PPi + H+  (cytosol)
   Genes: cio:CEQ15_10465

4. PSase (rxn28382_c), EC 2.5.1.32
   Prephytoene diphosphate ⇌ Phytoene + PPi + H+  (cytosol)
   Genes: cio:CEQ15_10465

5. Lycopene Beta-Cyclase (rxn26505_c), EC 5.5.1.19
   Lycopene → gamma-Carotene  (cytosol)
   Genes: tth:TT_P0060